# RNA polymerase - Delftia sp. HK171
KEGG pathway dhk03020
Organism: Delftia sp. HK171 (Prokaryotes > Bacteria > Betaproteobacteria > Delftia)
Projected from a reference pathway through KEGG orthologs, so not all of it need apply to this organism.
Class: Genetic Information Processing > Transcription

Genes
- BO996_00720: DNA-directed RNA polymerase subunit beta [K03043; EC 2.7.7.6]
- BO996_00715: DNA-directed RNA polymerase subunit beta' [K03046; EC 2.7.7.6]
- BO996_05315: DNA-directed RNA polymerase subunit alpha [K03040; EC 2.7.7.6]
- BO996_09395: DNA-directed RNA polymerase subunit omega [K03060; EC 2.7.7.6]
